SRR9206363.asm1 (Gibbons-Lab/2021_microbiome_course_data): Cell Envelope Biosynthesis
Organism: an organism or community that the file does not name
44 reactions and 34 genes.
The model file names no subsystems; reactions are grouped by the subsystem or pathway that their identifiers have in BiGG, VMH, KEGG or MetaCyc, so a group may be only a fragment of its pathway.

- (R)-3-Hydroxyoctanoyl-[acyl-carrier protein] -> H2O + Trans-Oct-2-enoyl-[acyl-carrier protein] in the cytosol. 3-hydroxyacyl-[acyl-carrier-protein] dehydratase (n-C8:0) (EC 2.3.1.-, 2.3.1.85, 2.3.1.86, 4.2.1.58, 4.2.1.59, 4.2.1.61), encoded by k141_15_7.
- H+ + NADH + Trans-Oct-2-enoyl-[acyl-carrier protein] -> NAD+ + Octanoyl-ACP (n-C8:0ACP) in the cytosol. Enoyl-[acyl-carrier-protein] reductase (NADH) (n-C8:0) (EC 2.3.1.-), encoded by k141_33_15.
- H2O + Octanoyl-ACP (n-C8:0ACP) -> Acyl carrier protein + H+ + Octanoate (n-C8:0) in the cytosol. Fatty-acyl-ACP hydrolase (EC 3.1.2.21), no gene assigned.
- Acyl carrier protein + ATP + Tetradecenoate (n-C14:1) -> AMP + Diphosphate + Cis-tetradec-7-enoyl-[acyl-carrier protein] (n-C14:1) in the cytosol. Acyl-[acyl-carrier-protein] synthetase  (n-C14:1) (EC 6.2.1.20), encoded by k141_106_121 or k141_78_283 or (k141_106_121 and k141_50_6) or (k141_106_121 and k141_82_143).
- Acyl carrier protein + ATP + Hexadecenoate (n-C16:1) -> AMP + Cis-hexadec-9-enoyl-[acyl-carrier protein] (n-C16:1) + Diphosphate in the cytosol. Acyl-[acyl-carrier-protein] synthetase  (n-C16:1), encoded by k141_106_121 or k141_78_283 or (k141_106_121 and k141_50_6) or (k141_106_121 and k141_82_143).
- Acyl carrier protein + ATP + Dodecanoate (n-C12:0) -> AMP + Dodecanoyl-ACP (n-C12:0ACP) + Diphosphate in the cytosol. Acyl-[acyl-carrier-protein] synthetase  (n-C12:0) (EC 6.2.1.), encoded by k141_106_121 or k141_78_283 or (k141_106_121 and k141_50_6) or (k141_106_121 and k141_82_143).
- Acyl carrier protein + ATP + Octanoate (n-C8:0) -> AMP + Octanoyl-ACP (n-C8:0ACP) + Diphosphate in the cytosol. Acyl-[acyl-carrier-protein] synthetase  (n-C8:0) (EC 6.2.1.), encoded by k141_106_121 or k141_78_283 or (k141_106_121 and k141_50_6) or (k141_106_121 and k141_82_143).
- 2 D-Alanine + ATP <-> ADP + D-Alanyl-D-alanine + H+ + Phosphate in the cytosol. D-alanine-D-alanine ligase (reversible) (EC 6.3.2.4), encoded by k141_101_117 or k141_41_153.
- D-Alanyl-D-alanine + ATP + UDP-N-acetylmuramoyl-L-alanyl-D-gamma-glutamyl-meso-2,6-diaminopimelate -> ADP + H+ + Phosphate + UDP-N-acetylmuramoyl-L-alanyl-D-glutamyl-meso-2,6-diaminopimeloyl-D-alanyl-D-alanine in the cytosol. UDP-N-acetylmuramoyl-L-alanyl-D-glutamyl-meso-2,6-diaminopimeloyl-D-alanyl-D-alanine synthetase (EC 6.3.2.10), encoded by k141_101_181.
- Undecaprenyl phosphate + UDP-N-acetylmuramoyl-L-alanyl-D-glutamyl-meso-2,6-diaminopimeloyl-D-alanyl-D-alanine -> Undecaprenyl-diphospho-N-acetylmuramoyl-L-alanyl-D-glutamyl-meso-2,6-diaminopimeloyl-D-alanyl-D-alanine + UMP in the cytosol. Phospho-N-acetylmuramoyl-pentapeptide-transferase (meso-2,6-diaminopimelate) (EC 2.7.8.13), encoded by k141_106_23.
- UDP-N-acetyl-D-glucosamine + Undecaprenyl-diphospho-N-acetylmuramoyl-L-alanyl-D-glutamyl-meso-2,6-diaminopimeloyl-D-alanyl-D-alanine -> H+ + Undecaprenyl-diphospho-N-acetylmuramoyl-(N-acetylglucosamine)-L-ala-D-glu-meso-2,6-diaminopimeloyl-D-ala-D-ala + UDP in the cytosol. UDP-N-acetylglucosamine-N-acetylmuramyl-(pentapeptide)pyrophosphoryl-undecaprenol N-acetylglucosamine transferase (EC 2.4.1.227), encoded by k141_106_26.
- ATP [cytosol] + CoA [cytosol] + Decanoate (n-C10:0) [periplasm] + H+ [periplasm] -> AMP [cytosol] + Decanoyl-CoA (n-C10:0CoA) [cytosol] + H+ [cytosol] + Diphosphate [cytosol]. Fatty-acid-CoA ligase (decanoate transport via vectoral Co-A coupling), encoded by k141_101_66 or k141_107_350 or k141_23_333 or k141_78_283.
- Decanoyl-CoA (n-C10:0CoA) + H2O -> CoA + Decanoate (n-C10:0) + H+ in the cytosol. Fatty-acid-CoA thioesterase (decanoate) (EC 3.1.2.2), no gene assigned.
- ATP [cytosol] + CoA [cytosol] + Dodecanoate (n-C12:0) [periplasm] + H+ [periplasm] -> AMP [cytosol] + Dodecanoyl-CoA (n-C12:0CoA) [cytosol] + H+ [cytosol] + Diphosphate [cytosol]. Fatty-acid-CoA ligase (dodecanoate transport via vectoral Co-A coupling), encoded by k141_101_66 or k141_107_350 or k141_23_333 or k141_78_283.
- Dodecanoyl-CoA (n-C12:0CoA) + H2O -> CoA + Dodecanoate (n-C12:0) + H+ in the cytosol. Fatty-acid-CoA thioesterase (dodecanoate) (EC 3.1.2.2), no gene assigned.
- ATP [cytosol] + CoA [cytosol] + H+ [periplasm] + Tetradecanoate (n-C14:0) [periplasm] -> AMP [cytosol] + H+ [cytosol] + Diphosphate [cytosol] + Tetradecanoyl-CoA (n-C14:0CoA) [cytosol]. Fatty-acid-CoA ligase (tetradecanoate transport via vectoral Co-A coupling), encoded by k141_101_66 or k141_107_350 or k141_23_333 or k141_78_283.
- H2O + Tetradecanoyl-CoA (n-C14:0CoA) -> CoA + H+ + Tetradecanoate (n-C14:0) in the cytosol. Fatty-acid-CoA thioesterase (tetradecanoate) (EC 3.1.2.2), no gene assigned.
- ATP [cytosol] + CoA [cytosol] + H+ [periplasm] + Tetradecenoate (n-C14:1) [periplasm] -> AMP [cytosol] + H+ [cytosol] + Diphosphate [cytosol] + Tetradecenoyl-CoA (n-C14:1CoA) [cytosol]. Fatty-acid-CoA ligase (tetradecenoate transport via vectoral Co-A coupling), encoded by k141_101_66 or k141_107_350 or k141_23_333 or k141_78_283.
- H2O + Tetradecenoyl-CoA (n-C14:1CoA) -> CoA + H+ + Tetradecenoate (n-C14:1) in the cytosol. Fatty-acid-CoA thioesterase (tetradecenoate), no gene assigned.
- ATP [cytosol] + CoA [cytosol] + H+ [periplasm] + Hexadecanoate (n-C16:0) [periplasm] -> AMP [cytosol] + H+ [cytosol] + Palmitoyl-CoA (n-C16:0CoA) [cytosol] + Diphosphate [cytosol]. Fatty-acid-CoA ligase (hexadecanoate transport via vectoral Co-A coupling), encoded by k141_101_66 or k141_107_350 or k141_23_333 or k141_78_283.
- H2O + Palmitoyl-CoA (n-C16:0CoA) -> CoA + H+ + Hexadecanoate (n-C16:0) in the cytosol. Fatty-acid-CoA thioesterase (hexadecanoate) (EC 3.1.2.2, 3.1.2.22), no gene assigned.
- ATP [cytosol] + CoA [cytosol] + H+ [periplasm] + Hexadecenoate (n-C16:1) [periplasm] -> AMP [cytosol] + H+ [cytosol] + Hexadecenoyl-CoA (n-C16:1CoA) [cytosol] + Diphosphate [cytosol]. Fatty-acid-CoA ligase (hexadecenoate transport via vectoral Co-A coupling), encoded by k141_101_66 or k141_107_350 or k141_23_333 or k141_78_283.
- H2O + Hexadecenoyl-CoA (n-C16:1CoA) -> CoA + H+ + Hexadecenoate (n-C16:1) in the cytosol. Fatty-acid-CoA thioesterase (hexadecenoate), no gene assigned.
- ATP [cytosol] + CoA [cytosol] + H+ [periplasm] + Octadecanoate (n-C18:0) [periplasm] -> AMP [cytosol] + H+ [cytosol] + Diphosphate [cytosol] + Stearoyl-CoA (n-C18:0CoA) [cytosol]. Fatty-acid-CoA ligase (octadecanoate transport via vectoral Co-A coupling), encoded by k141_101_66 or k141_107_350 or k141_23_333 or k141_78_283.
- ATP [cytosol] + CoA [cytosol] + H+ [periplasm] + Octadecenoate (n-C18:1) [periplasm] -> AMP [cytosol] + H+ [cytosol] + Octadecenoyl-CoA (n-C18:1CoA) [cytosol] + Diphosphate [cytosol]. Fatty-acid-CoA ligase (octadecenoate transport via vectoral Co-A coupling), encoded by k141_101_66 or k141_107_350 or k141_23_333 or k141_78_283.
- H2O + Octadecenoyl-CoA (n-C18:1CoA) -> CoA + H+ + Octadecenoate (n-C18:1) in the cytosol. Fatty-acid-CoA thioesterase (octadecenoate), no gene assigned.
- ATP [cytosol] + CoA [cytosol] + H+ [periplasm] + Hexanoate (n-C6:0) [periplasm] -> AMP [cytosol] + H+ [cytosol] + Hexanoyl-CoA (n-C6:0CoA) [cytosol] + Diphosphate [cytosol]. Fatty-acid-CoA ligase (hexanoate transport via vectoral Co-A coupling), encoded by k141_101_66 or k141_107_350 or k141_23_333 or k141_78_283.
- H2O + Hexanoyl-CoA (n-C6:0CoA) -> CoA + H+ + Hexanoate (n-C6:0) in the cytosol. Fatty-acid-CoA thioesterase (hexanoate), no gene assigned.
- ATP [cytosol] + CoA [cytosol] + H+ [periplasm] + Octanoate (n-C8:0) [periplasm] -> AMP [cytosol] + H+ [cytosol] + Octanoyl-CoA (n-C8:0CoA) [cytosol] + Diphosphate [cytosol]. Fatty-acid-CoA ligase (octanoate transport via vectoral Co-A coupling), encoded by k141_101_66 or k141_107_350 or k141_23_333 or k141_78_283.
- Acetyl-CoA + D-Glucosamine 1-phosphate -> N-Acetyl-D-glucosamine 1-phosphate + CoA + H+ in the cytosol. Glucosamine-1-phosphate N-acetyltransferase (EC 2.3.1.157, 2.3.1.4), encoded by k141_105_96 or k141_17_59 or k141_41_130.
- N-Acetyl-D-glucosamine 1-phosphate + H+ + UTP -> Diphosphate + UDP-N-acetyl-D-glucosamine in the cytosol. UDP-N-acetylglucosamine diphosphorylase (EC 2.7.7.23), encoded by k141_105_96 or k141_17_59 or k141_41_130.
- Phosphoenolpyruvate + UDP-N-acetyl-D-glucosamine -> Phosphate + UDP-N-acetyl-3-O-(1-carboxyvinyl)-D-glucosamine in the cytosol. UDP-N-acetylglucosamine 1-carboxyvinyltransferase (EC 2.5.1.7), encoded by k141_42_16.
- H+ + NADPH + UDP-N-acetyl-3-O-(1-carboxyvinyl)-D-glucosamine -> NADP+ + UDP-N-acetylmuramate in the cytosol. UDP-N-acetylenolpyruvoylglucosamine reductase (EC 1.3.1.98), encoded by k141_41_12 or k141_78_197.
- L-Alanine + ATP + UDP-N-acetylmuramate -> ADP + H+ + Phosphate + UDP-N-acetylmuramoyl-L-alanine in the cytosol. UDP-N-acetylmuramoyl-L-alanine synthetase (EC 6.3.2.8), encoded by k141_106_24 or k141_106_27.
- ATP + D-Glutamate + UDP-N-acetylmuramoyl-L-alanine -> ADP + H+ + Phosphate + UDP-N-acetylmuramoyl-L-alanyl-D-glutamate in the cytosol. UDP-N-acetylmuramoyl-L-alanyl-D-glutamate synthetase (EC 6.3.2.9), encoded by k141_106_24.
- Meso-2,6-Diaminoheptanedioate + ATP + UDP-N-acetylmuramoyl-L-alanyl-D-glutamate -> ADP + H+ + Phosphate + UDP-N-acetylmuramoyl-L-alanyl-D-gamma-glutamyl-meso-2,6-diaminopimelate in the cytosol. UDP-N-acetylmuramoyl-L-alanyl-D-glutamyl-meso-2,6-diaminopimelate synthetase (EC 6.3.2.13), encoded by k141_106_22.
- D-Glucose 1-phosphate + H+ + UTP -> Diphosphate + UDPglucose in the cytosol. UTP-glucose-1-phosphate uridylyltransferase (irreversible) (EC 2.7.7.64, 2.7.7.9), encoded by k141_105_96 or k141_31_61.
- D-Fructose 6-phosphate + L-Glutamine -> D-Glucosamine 6-phosphate + L-Glutamate in the cytosol. Glutamine-fructose-6-phosphate transaminase (EC 2.6.1.16), encoded by k141_78_111.
- D-Glucosamine 1-phosphate <-> D-Glucosamine 6-phosphate in the cytosol. Phosphoglucosamine mutase (EC 5.4.2.10), encoded by k141_102_168 or k141_33_6.
- D-Glutamate <-> L-Glutamate in the cytosol. Glutamate racemase (EC 5.1.1.3), encoded by k141_101_106.
- GDP + H+ + D-Mannose 1-phosphate -> GDP-D-mannose + Phosphate in the cytosol. Mannose-1-phosphate guanylyltransferase (GDP) (EC 2.7.7.22), encoded by k141_23_334 or k141_78_121 or k141_78_154.
- H2O + 1D-myo-Inositol 1-phosphate -> Myo-Inositol + Phosphate in the cytosol. Myo-inositol 1-phosphatase (EC 3.1.3.25), encoded by k141_23_300.
- H2O + Undecaprenyl diphosphate -> H+ + Phosphate + Undecaprenyl phosphate in the cytosol. Undecaprenyl-diphosphatase, encoded by k141_38_7 or k141_91_75.
- H2O + Undecaprenyl diphosphate -> H+ + Phosphate + Undecaprenyl phosphate in the extracellular space. Undecaprenyl-diphosphatase (periplasm), encoded by k141_91_75.

Genes: k141_15_7, k141_106_121, k141_78_283, k141_50_6, k141_82_143, k141_101_117, k141_41_153, k141_33_15, k141_101_66, k141_107_350, k141_23_333, k141_105_96, k141_17_59, k141_41_130, k141_31_61, k141_78_111, k141_101_106, k141_23_334, k141_78_121, k141_78_154, k141_23_300, k141_106_23, k141_102_168, k141_33_6, k141_106_22, k141_42_16, k141_106_26, k141_106_24, k141_106_27, k141_41_12, k141_78_197, k141_38_7, k141_91_75, k141_101_181